Organism: Saccharomyces cerevisiae
Category: Metabolite Pathway / Metabolic

Description
The biosynthesis of cardiolipin (CL) begins in the endoplasmic reticulum. Glycerone phosphate interacts with an NADPH resulting in the release of NADP and glycerol 3-phosphate. Glycerol 3-phosphate reacts with glycerol-3-phosphate O-acyltransferase resulting in the release of 1-acyl-sn-glycerol 3-phosphate (lysophosphatidic acid or LysoPA). The resulting compound reacts with an acyl-CoA via lysophosphatidate acyltransferase, resulting in the release of a phosphatidic acid (PA or 1,2-diacyl-sn-glycerol 3-phosphate). Phosphatidic acid is transported to the mitochondrial outer membrane. Once in, it gets transported into the mitochondrial inner membrane. The phosphatidic acid reacts with cytidine triphosphate through a phosphatidate cytidyltransferase resulting in the release of a CDP-diacylglycerol (CDP-DG). The resulting compound reacts with a glycerol 3-phosphate through a CDP-diacylglycerol-glycerol-3-phosphate 3-phosphatidyltransferase resulting in the release of cytidine monophosphate and phosphatidylglycerophosphate (PGP). PGP reacts with phosphatidylglycerophosphatase GEP4 resulting in the release of phosphatidylglycerol (PG). PG reacts with a CDP-DG through a cardiolipin synthase resulting in the release of CL and cytidine monophosphate. Cardiolipin remodelling begins with the removal of an acyl chain to form 1-monolysocardiolipin (1-MLCL) via the lipase Cld1p. This is followed by the enzyme Taz1p transferring an acyl chain from a phospholipid (e.g. phosphatidylcholine) to reform cardiolipin.

Reactions
1. Hydrogen Ion + Glycerone phosphate + NADPH => NADP + Glycerol 3-phosphate
2. (2E)-Hexadecenoyl-CoA + Glycerol 3-phosphate => Coenzyme A + 1-palmitoylglycerol 3-phosphate; catalysed by Glycerol-3-phosphate O-acyltransferase (GPT2, SCT1)
3. Palmityl-CoA + 1-palmitoylglycerol 3-phosphate => Coenzyme A + PA(14:1(9Z)/14:1(11Z)); catalysed by oleoyl-CoA: lysophosphatidate acyltransferase (LOA1, ALE1, TGL4, SLC1, TGL5)
4. Transport: PA(14:1(9Z)/14:1(11Z)) [Endoplasmic Reticulum] => PA(14:1(9Z)/14:1(11Z)) [Mitochondrial Outer Membrane]; transporter: ERMES COMPLEX (MMM1, MDM12, MDM10, MDM34)
5. Transport: PA(14:1(9Z)/14:1(11Z)) [Mitochondrial Outer Membrane] => PA(14:1(9Z)/14:1(11Z)) [Inner Membrane]; transporter: Ups1/Mdm35p heterodimer (UPS1, MDM35)
6. Cytidine triphosphate + Hydrogen Ion + PA(14:1(9Z)/14:1(11Z)) => CDP-DG(14:1(9Z)/14:1(11Z)) + Pyrophosphate; catalysed by Phosphatidate cytidylyltransferase (CDS1, TAM41); EC 2.7.7.41
7. CDP-DG(14:1(9Z)/14:1(11Z)) + Glycerol 3-phosphate => Cytidine monophosphate + PGP(16:0/16:0) + Hydrogen Ion; catalysed by CDP-diacylglycerol--glycerol-3-phosphate 3-phosphatidyltransferase (PGS1); EC 2.7.8.5
8. Water + PGP(16:0/16:0) => PG(16:0/16:0) + Phosphate; catalysed by Phosphatidylglycerophosphatase GEP4, mitochondrial (GEP4); EC 3.1.3.27
9. PG(16:0/16:0) + CDP-DG(14:1(9Z)/28:0) => Cytidine monophosphate + Hydrogen Ion + CL(14:1(9Z)/14:1(11Z)/14:1(9Z)/28:0); catalysed by Cardiolipin synthase (CMP-forming) (CRD1); EC 2.7.8.41
10. CL(14:1(9Z)/14:1(11Z)/14:1(9Z)/28:0) => CL(14:1(9Z)/14:1(11Z)/14:1(9Z)/28:0) (the change is not specified)
11. CL(14:1(9Z)/14:1(11Z)/14:1(9Z)/28:0) => 1-MLCL(0:0/16:0/16:0/16:0); catalysed by lipase Cldp1 (CENPK1137D_3078)
12. 1-MLCL(0:0/16:0/16:0/16:0) => 2-MLCL(16:0/16:0/16:0/0:0)
13. 2-MLCL(16:0/16:0/16:0/0:0) => 2-MLCL(16:0/16:0/16:0/0:0) (the change is not specified)
14. 2-MLCL(16:0/16:0/16:0/0:0) => CL(14:1(9Z)/14:1(11Z)/14:1(9Z)/28:0); catalysed by transacylase Taz1p (CENPK1137D_1833)

Proteins
Glycerol-3-phosphate O-acyltransferase 2 (GPT2, P36148); Glycerol-3-phosphate O-acyltransferase 1 (SCT1, P32784); acyl-CoA:lyso-phospholipid acyltransferase (ALE1, Q08548); Probable 1-acyl-sn-glycerol-3-phosphate acyltransferase (SLC1, P33333); Lipase 4 (TGL4, P36165); Lysophosphatidic acid:oleoyl-CoA acyltransferase 1 (LOA1, Q06508); Lipase 5 (TGL5, Q12043); CDP-diacylglycerol--glycerol-3-phosphate 3-phosphatidyltransferase (PGS1, P25578); Phosphatidate cytidylyltransferase, mitochondrial (TAM41, P53230); Phosphatidylglycerophosphatase GEP4, mitochondrial (GEP4, P38812); Protein UPS1, mitochondrial (UPS1, Q05776); Mitochondrial distribution and morphology protein 34 (MDM34, P53083); Phosphatidate cytidylyltransferase (CDS1, P38221); Mitochondrial distribution and morphology protein 35 (MDM35, O60200); Maintenance of mitochondrial morphology protein 1 (MMM1, P41800); Mitochondrial distribution and morphology protein 10 (MDM10, P18409); Mitochondrial distribution and morphology protein 12 (MDM12, Q92328); Cardiolipin synthase (CMP-forming) (CRD1, Q07560); lipase Cldp1 (CENPK1137D_3078, N1P9W4); transacylase Taz1p (CENPK1137D_1833, N1NWI7)

Metabolites
(2E)-Hexadecenoyl-CoA; 1-MLCL(0:0/16:0/16:0/16:0); 1-palmitoylglycerol 3-phosphate; 2-MLCL(16:0/16:0/16:0/0:0); CDP-DG(14:1(9Z)/14:1(11Z)); CDP-DG(14:1(9Z)/28:0); CL(14:1(9Z)/14:1(11Z)/14:1(9Z)/28:0); Coenzyme A; Cytidine monophosphate; Cytidine triphosphate; Glycerol 3-phosphate; Glycerone phosphate; Hydrogen Ion; NADP; NADPH; PA(14:1(9Z)/14:1(11Z)); PG(16:0/16:0); PGP(16:0/16:0); Palmityl-CoA; Phosphate; Pyrophosphate; Water

References
PMID 8196651, PMID 7961476, PMID 15210723, PMID 7476212, PMID 8789261, PMID 9169874, PMID 11544256, PMID 8196765, PMID 24374639, PMID 7608137, PMID 1332308, PMID 8972579, PMID 8203164

Pathway: Cardiolipin Biosynthesis CL(14:1(9Z)/14:1(11Z)/14:1(9Z)/28:0) (SMP0009519, PW010377)